lane122s000545_shovill (franciscozorrilla/soil_auxo): Threonine and Lysine Metabolism
Organism: an organism or community that the file does not name
11 reactions and 12 genes.
The model file names no subsystems; reactions are grouped by the subsystem or pathway that their identifiers have in BiGG, VMH, KEGG or MetaCyc, so a group may be only a fragment of its pathway.

reaction | equation | compartment | EC | gene rule | PMID
Aminopropanol dehydrogenase reversible | Aminoacetone + H+ + NADH ⇌ 1-Aminopropan-2-ol + NAD+ | cytosol | 1.1.1.75, 2.3.1.37 | - | -
Aspartate kinase | L-Aspartate + ATP ⇌ 4-Phospho-L-aspartate + ADP | cytosol | 2.7.2.4 | contig00001_251 or contig00003_819 or contig00004_215 | -
Aspartate-semialdehyde dehydrogenase | L-Aspartate 4-semialdehyde + NADP+ + Phosphate ⇌ 4-Phospho-L-aspartate + H+ + NADPH | cytosol | 1.2.1.11 | contig00003_818 | -
Diaminopimelate epimerase | LL-2,6-Diaminoheptanedioate ⇌ Meso-2,6-Diaminoheptanedioate | cytosol | 5.1.1.7 | contig00002_121 | -
Diaminopimelate decarboxylase | Meso-2,6-Diaminoheptanedioate + H+ → CO2 + L-Lysine | cytosol | 4.1.1.20 | contig00001_843 | -
Lysine decarboxylase | H+ + L-Lysine → 1,5-Diaminopentane + CO2 | cytosol | 4.1.1.18 | contig00007_4 | -
Homoserine dehydrogenase (NADPH) | L-Homoserine + NADP+ ⇌ L-Aspartate 4-semialdehyde + H+ + NADPH | cytosol | 1.1.1.3 | contig00002_130 | -
Dihydrodipicolinate synthase | L-Aspartate 4-semialdehyde + Pyruvate → 2,3-Dihydrodipicolinate + 2 H2O + H+ | cytosol | - | contig00003_820 | -
Dihydrodipicolinate reductase (NADPH) | 2,3-Dihydrodipicolinate + H+ + NADPH → NADP+ + 2,3,4,5-Tetrahydrodipicolinate | cytosol | 1.3.1.26 | contig00001_932 | -
Homoserine kinase | ATP + L-Homoserine → ADP + H+ + O-Phospho-L-homoserine | cytosol | 2.7.1.39 | contig00002_128 | -
Threonine synthase | H2O + O-Phospho-L-homoserine → Phosphate + L-Threonine | cytosol | 4.2.3.1 | contig00002_129 | -

Genes: contig00003_818, contig00001_251, contig00003_819, contig00004_215, contig00001_843, contig00002_121, contig00001_932, contig00003_820, contig00002_130, contig00002_128, contig00007_4, contig00002_129